AGORA2 Streptococcus pneumoniae GA41301: Pentose and glucuronate interconversions
Organism: Streptococcus pneumoniae GA41301
6 reactions and 4 genes.

1. L-arabinitol:NADP oxidoreductase (ABTOXy), EC 1.1.1.21
   L-arabinitol + NADP+ ⇌ L-arabinose + H+ + NADPH  (cytosol)
   Genes: SPAR68_RS10660

2. L-arabinose isomerase (ARAI), EC 5.3.1.4
   L-arabinose ⇌ L-Ribulose  (cytosol)

3. 2-dehydro-3-deoxygluconokinase (DDGLK), EC 2.7.1.178, 2.7.1.45
   2-Dehydro-3-deoxy-D-gluconate + ATP → 2-Dehydro-3-deoxy-D-gluconate 6-phosphate + ADP + H+  (cytosol)
   Genes: SPAR68_RS0102525

4. L-ribulose-5-phosphate 3-epimerase (RB5PE), EC 5.1.3.22, 5.-.-.-
   L-Ribulose 5-phosphate ⇌ L-Xylulose 5-phosphate  (cytosol)
   Genes: 760809.3.2061_38.peg

5. L-ribulose-phosphate 4-epimerase (RBP4E), EC 5.1.3.4
   L-Ribulose 5-phosphate ⇌ D-xylulose 5-phosphate(2-)  (cytosol)
   Genes: SPAR68_RS03635

6. xylose isomerase (XYLI1), EC 5.3.1.5
   aldehydo-D-xylose ⇌ D-xylulose  (cytosol)

Genes: SPAR68_RS10660, SPAR68_RS0102525, 760809.3.2061_38.peg, SPAR68_RS03635